Glycolysis / Gluconeogenesis in Lactobacillus saerimneri DSM 16049
Subsystem of EMBL GEMs Lactobacillus saerimneri DSM 16049, a genome-scale metabolic model of Lactobacillus saerimneri DSM 16049. It holds 18 reactions and 24 genes.
The model file names no subsystems; reactions are grouped by the subsystem or pathway that their identifiers have in BiGG, VMH, KEGG or MetaCyc, so a group may be only a fragment of its pathway.

1. Alcohol dehydrogenase (ethanol, NADP) (ALCD2y), EC 1.1.1.1, 1.1.1.184, 1.1.1.2
   Ethanol + NADP+ <-> Acetaldehyde + H+ + NADPH  (cytosol)
   Genes: WP_027826309.1 or WP_027826329.1

2. Enolase (ENO), EC 4.2.1.11
   D-Glycerate 2-phosphate <-> H2O + Phosphoenolpyruvate  (cytosol)
   Genes: eno

3. Pyruvate kinase (PYK), EC 2.7.1.40
   ADP + H+ + Phosphoenolpyruvate -> ATP + Pyruvate  (cytosol)
   Genes: pyk

4. L-lactate dehydrogenase (LDH_L), EC 1.1.1.27
   L-Lactate + NAD+ <-> H+ + NADH + Pyruvate  (cytosol)
   Genes: WP_009552723.1 or WP_027826500.1

5. Phosphoenolpyruvate synthase (PPS), EC 2.7.9.2
   ATP + H2O + Pyruvate -> AMP + 2 H+ + Phosphoenolpyruvate + Phosphate  (cytosol)
   Genes: WP_027826699.1

6. Phosphoglycerate mutase (PGM), EC 5.4.2.12
   D-Glycerate 2-phosphate <-> 3-Phospho-D-glycerate  (cytosol)
   Genes: V3C97_RS06325 or WP_027826709.1 or V3C97_RS06365 or V3C97_RS01440 or WP_035163356.1

7. Phosphoglycerate kinase (PGK), EC 2.7.2.3
   3-Phospho-D-glycerate + ATP <-> 3-Phospho-D-glyceroyl phosphate + ADP  (cytosol)
   Genes: V3C97_RS01850

8. Glyceraldehyde-3-phosphate dehydrogenase (GAPD), EC 1.2.1.59
   Glyceraldehyde 3-phosphate + NAD+ + Phosphate <-> 3-Phospho-D-glyceroyl phosphate + H+ + NADH  (cytosol)
   Genes: gap

9. Fructose-bisphosphate aldolase (FBA), EC 4.1.2.13
   D-Fructose 1,6-bisphosphate <-> Dihydroxyacetone phosphate + Glyceraldehyde 3-phosphate  (cytosol)
   Genes: WP_009550724.1 or WP_035162677.1

10. Triose-phosphate isomerase (TPI), EC 5.3.1.1
   Dihydroxyacetone phosphate <-> Glyceraldehyde 3-phosphate  (cytosol)
   Genes: WP_027826832.1

11. Fructose-bisphosphatase (FBP), EC 3.1.3.11
   D-Fructose 1,6-bisphosphate + H2O -> D-Fructose 6-phosphate + Phosphate  (cytosol)
   Genes: WP_051174565.1

12. Phosphofructokinase (PFK), EC 2.7.1.11
   ATP + D-Fructose 6-phosphate -> ADP + D-Fructose 1,6-bisphosphate + H+  (cytosol)
   Genes: pfkA

13. Glucose-6-phosphate isomerase (PGI), EC 5.3.1.9
   D-Glucose 6-phosphate <-> D-Fructose 6-phosphate  (cytosol)
   Genes: V3C97_RS02040

14. Glucose-6-phosphate phosphatase (G6PP), EC 3.1.3.9
   D-Glucose 6-phosphate + H2O -> D-Glucose + Phosphate  (cytosol)
   Genes: V3C97_RS01035 or V3C97_RS07085

15. Hexokinase (D-glucose:ATP) (HEX1), EC 2.7.1.2
   ATP + D-Glucose -> ADP + D-Glucose 6-phosphate + H+  (cytosol)
   Genes: V3C97_RS02880

16. Glycogen phosphorylase (GLCP)
   Glycogen + Phosphate -> D-Glucose 1-phosphate  (cytosol)

17. Glucose-1-phosphate adenylyltransferase (GLGC), EC 2.7.7.27
   ATP + D-Glucose 1-phosphate + H+ -> ADPglucose + Diphosphate  (cytosol)
   Genes: galU

18. Glycogen synthase (ADPGlc) (GLCS1), EC 2.4.1.21
   ADPglucose -> ADP + Glycogen + H+  (cytosol)

Genes: WP_027826309.1, WP_027826329.1, eno, WP_009550724.1, WP_035162677.1, WP_051174565.1, V3C97_RS01035, V3C97_RS07085, gap, galU, V3C97_RS02880, WP_009552723.1, WP_027826500.1, pfkA, V3C97_RS02040, V3C97_RS01850, V3C97_RS06325, WP_027826709.1, V3C97_RS06365, V3C97_RS01440, WP_035163356.1, WP_027826699.1, pyk, WP_027826832.1